SRR9274711.asm1 (Gibbons-Lab/2021_microbiome_course_data): Tyrosine, Tryptophan, and Phenylalanine Metabolism
Organism: an organism or community that the file does not name
20 reactions and 23 genes.
The model file names no subsystems; reactions are grouped by the subsystem or pathway that their identifiers have in BiGG, VMH, KEGG or MetaCyc, so a group may be only a fragment of its pathway.

- D-Erythrose 4-phosphate + H2O + Phosphoenolpyruvate -> 2-Dehydro-3-deoxy-D-arabino-heptonate 7-phosphate + Phosphate in the cytosol. 3-deoxy-D-arabino-heptulosonate 7-phosphate synthetase (EC 2.5.1.54), encoded by k141_1_180 or k141_1_181.
- 2-Dehydro-3-deoxy-D-arabino-heptonate 7-phosphate -> 3-Dehydroquinate + Phosphate in the cytosol. 3-dehydroquinate synthase (EC 4.2.3.4), encoded by k141_40_58.
- 3-Dehydroquinate -> 3-Dehydroshikimate + H2O in the cytosol. 3-dehydroquinate dehydratase, irreversible (EC 4.2.1.10), encoded by k141_40_58 or k141_40_59 or k141_49_39.
- 3-Dehydroshikimate + H+ + NADPH <-> NADP+ + Shikimate in the cytosol. Shikimate dehydrogenase (EC 1.1.1.25, 1.1.1.282), encoded by k141_40_58 or k141_59_131.
- ATP + Shikimate -> ADP + H+ + Shikimate 5-phosphate in the cytosol. Shikimate kinase (EC 2.7.1.71), encoded by k141_40_58.
- Phosphoenolpyruvate + Shikimate 5-phosphate <-> 5-O-(1-Carboxyvinyl)-3-phosphoshikimate + Phosphate in the cytosol. 3-phosphoshikimate 1-carboxyvinyltransferase (EC 2.5.1.19), encoded by k141_40_58 or k141_42_15.
- 5-O-(1-Carboxyvinyl)-3-phosphoshikimate -> Chorismate + Phosphate in the cytosol. Chorismate synthase (EC 4.2.3.5), encoded by k141_40_57.
- Chorismate + L-Glutamine -> Anthranilate + L-Glutamate + H+ + Pyruvate in the cytosol. Anthranilate synthase (EC 4.1.3.27), encoded by k141_14_37 or k141_59_147 or (k141_14_37 and k141_59_147) or (k141_59_147 and k141_60_20).
- Anthranilate + 5-Phospho-alpha-D-ribose 1-diphosphate -> Diphosphate + N-(5-Phospho-D-ribosyl)anthranilate in the cytosol. Anthranilate phosphoribosyltransferase (EC 2.4.2.18), encoded by k141_14_37 or k141_59_147 or k141_60_20.
- N-(5-Phospho-D-ribosyl)anthranilate -> 1-(2-Carboxyphenylamino)-1-deoxy-D-ribulose 5-phosphate in the cytosol. Phosphoribosylanthranilate isomerase (irreversible) (EC 5.3.1.24), encoded by k141_60_152.
- 1-(2-Carboxyphenylamino)-1-deoxy-D-ribulose 5-phosphate + H+ -> C'-(3-Indolyl)-glycerol 3-phosphate + CO2 + H2O in the cytosol. Indole-3-glycerol-phosphate synthase (EC 4.1.1.48), encoded by k141_14_37 or k141_59_78.
- C'-(3-Indolyl)-glycerol 3-phosphate + L-Serine -> Glyceraldehyde 3-phosphate + H2O + L-Tryptophan in the cytosol. Tryptophan synthase (indoleglycerol phosphate) (EC 4.2.1.20), encoded by k141_59_78 or k141_59_79 or (k141_59_78 and k141_59_79).
- C'-(3-Indolyl)-glycerol 3-phosphate -> Glyceraldehyde 3-phosphate + Indole in the cytosol. Tryptophan synthase (indoleglycerol phosphate) (EC 4.1.2.8, 4.2.1.20), encoded by k141_59_78 or k141_59_79 or (k141_59_78 and k141_59_79).
- Indole + L-Serine -> H2O + L-Tryptophan in the cytosol. Tryptophan synthase (indole) (EC 4.2.1.122, 4.2.1.20), encoded by k141_59_78 or (k141_59_78 and k141_59_79).
- 2-Oxoglutarate + L-Phenylalanine <-> L-Glutamate + Phenylpyruvate in the cytosol. Phenylalanine transaminase (EC 2.6.1.1, 2.6.1.5, 2.6.1.57, 2.6.1.9), encoded by k141_14_80 or k141_17_165 or k141_49_5 or k141_57_41 or k141_59_123 or k141_59_29.
- 2-Oxoglutarate + L-Tyrosine <-> 3-(4-Hydroxyphenyl)pyruvate + L-Glutamate in the cytosol. Tyrosine transaminase (EC 2.6.1.1, 2.6.1.5, 2.6.1.57, 2.6.1.9), encoded by k141_14_80 or k141_49_5 or k141_57_41 or k141_59_123 or k141_59_29.
- 3-(4-Hydroxyphenyl)pyruvate + L-Glutamate -> 2-Oxoglutarate + L-Tyrosine in the cytosol. Tyrosine transaminase  irreversible (EC 2.6.1.1, 2.6.1.5, 2.6.1.57, 2.6.1.9), encoded by k141_17_165 or k141_49_5.
- Chorismate -> Prephenate in the cytosol. Chorismate mutase (EC 5.4.99.5), encoded by k141_1_34.
- NAD+ + Prephenate -> 3-(4-Hydroxyphenyl)pyruvate + CO2 + NADH in the cytosol. Prephenate dehydrogenase (EC 1.3.1.12), encoded by k141_1_34 or k141_60_59.
- H+ + Prephenate -> CO2 + H2O + Phenylpyruvate in the cytosol. Prephenate dehydratase (EC 4.2.1.51, 4.2.1.91), encoded by k141_60_60.